Reactions with no subsystem in Escherichia coli O16:H48 (genome 2605619.6) (part 4 of 4)
Subsystem of BiGGr 2605619_6, a genome-scale metabolic model of Escherichia coli O16:H48 (genome 2605619.6). It holds 579 reactions and 265 genes.

reaction | equation | compartment | EC | gene rule | PMID
Phospholipase A2 (phosphatidylglycerol, n-C18:0) (periplasm) | H2O + Phosphatidylglycerol (dioctadecanoyl, n-C18:0) -> 1-octadecanoyl-sn-glycero-3-phospho-(1'-sn-glycerol)(1-) + hydron + octadecanoate | periplasm | - | KBFNKLDD_04354 | -
Cardiolipin synthase (periplasmic, n-C18:1) | 2 Phosphatidylglycerol (dioctadec-11-enoyl, n-C18:1) <-> Cardiolipin (tetraoctadec-11-enoyl, n-C18:1) + glycerol | periplasm | - | KBFNKLDD_02471 or KBFNKLDD_02933 | -
Cardiolipin hydrolase (periplasm, n-C18:1) | Cardiolipin (tetraoctadec-11-enoyl, n-C18:1) + H2O -> hydron + 1,2-dioctadec-11-enoyl-sn-glycerol 3-phosphate + Phosphatidylglycerol (dioctadec-11-enoyl, n-C18:1) | periplasm | - | - | -
Phospholipase A1 (phosphatidate, n-C18:1) (periplasm) | H2O + 1,2-dioctadec-11-enoyl-sn-glycerol 3-phosphate -> 2-octadec-11-enoyl-sn-glycerol 3-phosphate + oleate | periplasm | - | KBFNKLDD_04354 | -
Phospholipase A2 (phosphatidate, n-C18:1) (periplasm) | H2O + 1,2-dioctadec-11-enoyl-sn-glycerol 3-phosphate -> 1-octadec-11-enoyl-sn-glycerol 3-phosphate + hydron + oleate | periplasm | - | KBFNKLDD_04354 | -
Lysophospholipase L1 (2-acylglycerophosphotidate, n-C18:1) (periplasm) | 1-octadec-11-enoyl-sn-glycerol 3-phosphate + H2O -> sn-glycerol 3-phosphate(2-) + hydron + oleate | periplasm | - | KBFNKLDD_03294 | -
Phosphatidate phosphatase (periplasmic, n-C18:1) | H2O + 1,2-dioctadec-11-enoyl-sn-glycerol 3-phosphate -> 1,2-di-[(11Z)-octadecenoyl]glycerol + phosphate | periplasm | - | KBFNKLDD_02440 | -
Phospholipase A1 (phosphatidylglycerol, n-C18:1) (periplasm) | H2O + Phosphatidylglycerol (dioctadec-11-enoyl, n-C18:1) -> 2-Acyl-sn-glycero-3-phosphoglycerol (n-C18:1) + hydron + oleate | periplasm | - | KBFNKLDD_04354 | -
Phospholipase A2 (phosphatidylglycerol, n-C18:1) (periplasm) | H2O + Phosphatidylglycerol (dioctadec-11-enoyl, n-C18:1) -> 1-Acyl-sn-glycero-3-phosphoglycerol (n-C18:1) + hydron + oleate | periplasm | - | KBFNKLDD_04354 | -
Lysophospholipase L1 (2-acylglycerophosphoglycerol, n-C18:1) (periplasm) | 1-Acyl-sn-glycero-3-phosphoglycerol (n-C18:1) + H2O -> sn-glycero-3-phosphoglycerol(1-) + hydron + oleate | periplasm | - | KBFNKLDD_03294 | -
Cardiolipin synthase (periplasmic, n-C12:0) | 2 Phosphatidylglycerol (didodecanoyl, n-C12:0) <-> Cardiolipin (tetradodecanoyl, n-C12:0) + glycerol | periplasm | - | KBFNKLDD_02933 or KBFNKLDD_02471 | -
Cardiolipin hydrolase (periplasm, n-C12:0) | Cardiolipin (tetradodecanoyl, n-C12:0) + H2O -> hydron + 1,2-didodecanoyl-sn-glycerol 3-phosphate + Phosphatidylglycerol (didodecanoyl, n-C12:0) | periplasm | - | - | -
Phosphatidate phosphatase (periplasmic, n-C12:0) | H2O + 1,2-didodecanoyl-sn-glycerol 3-phosphate -> 1,2-dilauroyl-sn-glycerol + phosphate | periplasm | - | KBFNKLDD_02440 | -
Phospholipase A2 (phosphatidate, n-C12:0) (periplasm) | H2O + 1,2-didodecanoyl-sn-glycerol 3-phosphate -> 1-lauroyl-sn-glycerol 3-phosphate(2-) + dodecanoate + hydron | periplasm | - | KBFNKLDD_04354 | -
Phospholipase A1 (phosphatidate, n-C12:0) (periplasm) | H2O + 1,2-didodecanoyl-sn-glycerol 3-phosphate -> 2-dodecanoyl-sn-glycerol 3-phosphate + dodecanoate | periplasm | - | KBFNKLDD_04354 | -
Phospholipase A1 (phosphatidylglycerol, n-C12:0) (periplasm) | H2O + Phosphatidylglycerol (didodecanoyl, n-C12:0) -> 2-Acyl-sn-glycero-3-phosphoglycerol (n-C12:0) + dodecanoate + hydron | periplasm | - | KBFNKLDD_04354 | -
Phospholipase A2 (phosphatidylglycerol, n-C12:0) (periplasm) | H2O + Phosphatidylglycerol (didodecanoyl, n-C12:0) -> 1-Acyl-sn-glycero-3-phosphoglycerol (n-C12:0) + dodecanoate + hydron | periplasm | - | KBFNKLDD_04354 | -
Lysophospholipase L1 (2-acylglycerophosphoglycerol, n-C12:0) (periplasm) | 1-Acyl-sn-glycero-3-phosphoglycerol (n-C12:0) + H2O -> dodecanoate + sn-glycero-3-phosphoglycerol(1-) + hydron | periplasm | - | KBFNKLDD_03294 | -
Cardiolipin synthase (periplasmic, n-C16:0) | 2 Phosphatidylglycerol (dihexadecanoyl, n-C16:0) <-> Cardiolipin (tetrahexadecanoyl, n-C16:0) + glycerol | periplasm | - | KBFNKLDD_02933 or KBFNKLDD_02471 | -
Cardiolipin hydrolase (periplasm, n-C16:0) | Cardiolipin (tetrahexadecanoyl, n-C16:0) + H2O -> hydron + 1,2-dihexadecanoyl-sn-glycerol-3-phosphate(2-) + Phosphatidylglycerol (dihexadecanoyl, n-C16:0) | periplasm | - | - | -
Apolipoprotein N-acyltransferase (phosphatidylglycerol, periplasm) | Applipoprotein + Phosphatidylglycerol (dihexadecanoyl, n-C16:0) -> 2-Acyl-sn-glycero-3-phosphoglycerol (n-C16:0) + Lipoprotein | periplasm | - | KBFNKLDD_02035 and KBFNKLDD_03125 | -
Phospholipase A2 (phosphatidylglycerol, n-C16:0) (periplasm) | H2O + Phosphatidylglycerol (dihexadecanoyl, n-C16:0) -> 1-hexadecanoyl-sn-glycero-3-phospho-(1'-sn-glycerol)(1-) + hydron + hexadecanoate | periplasm | - | KBFNKLDD_04354 | -
Phospholipase A1 (phosphatidylglycerol, n-C16:0) (periplasm) | H2O + Phosphatidylglycerol (dihexadecanoyl, n-C16:0) -> 2-Acyl-sn-glycero-3-phosphoglycerol (n-C16:0) + hydron + hexadecanoate | periplasm | - | KBFNKLDD_04354 | -
Phospholipase A1 (phosphatidate, n-C16:0) (periplasm) | H2O + 1,2-dihexadecanoyl-sn-glycerol-3-phosphate(2-) -> 2-hexadecanoyl-sn-glycerol 3-phosphate + hexadecanoate | periplasm | - | KBFNKLDD_04354 | -
Cardiolipin synthase (periplasmic, n-C16:1) | 2 Phosphatidylglycerol (dihexadec-9-enoyl, n-C16:1) <-> Cardiolipin (tetrahexadec-9-enoyl, n-C16:1) + glycerol | periplasm | - | KBFNKLDD_02471 or KBFNKLDD_02933 | -
Cardiolipin hydrolase (periplasm, n-C16:1) | Cardiolipin (tetrahexadec-9-enoyl, n-C16:1) + H2O -> hydron + 1,2-dihexadec-9-enoyl-sn-glycerol 3-phosphate + Phosphatidylglycerol (dihexadec-9-enoyl, n-C16:1) | periplasm | - | - | -
Phosphatidate phosphatase (periplasmic, n-C16:1) | H2O + 1,2-dihexadec-9-enoyl-sn-glycerol 3-phosphate -> 1,2-di-palmitoleoyl-2-sn-glycerol + phosphate | periplasm | - | KBFNKLDD_02440 | -
Phospholipase A2 (phosphatidate, n-C16:1) (periplasm) | H2O + 1,2-dihexadec-9-enoyl-sn-glycerol 3-phosphate -> 1-hexadec-9-enoyl-sn-glycerol 3-phosphate + hydron + palmitoleate | periplasm | - | KBFNKLDD_04354 | -
Lysophospholipase L1 (2-acylglycerophosphotidate, n-C16:1) (periplasm) | 1-hexadec-9-enoyl-sn-glycerol 3-phosphate + H2O -> sn-glycerol 3-phosphate(2-) + hydron + palmitoleate | periplasm | - | KBFNKLDD_03294 | -
Phospholipase A1 (phosphatidate, n-C16:1) (periplasm) | H2O + 1,2-dihexadec-9-enoyl-sn-glycerol 3-phosphate -> 2-hexadec-9-enoyl-sn-glycerol 3-phosphate + palmitoleate | periplasm | - | KBFNKLDD_04354 | -
Phospholipase A1 (phosphatidylglycerol, n-C16:1) (periplasm) | H2O + Phosphatidylglycerol (dihexadec-9-enoyl, n-C16:1) -> 2-Acyl-sn-glycero-3-phosphoglycerol (n-C16:1) + hydron + palmitoleate | periplasm | - | KBFNKLDD_04354 | -
Phospholipase A2 (phosphatidylglycerol, n-C16:1) (periplasm) | H2O + Phosphatidylglycerol (dihexadec-9-enoyl, n-C16:1) -> 1-Acyl-sn-glycero-3-phosphoglycerol (n-C16:1) + hydron + palmitoleate | periplasm | - | KBFNKLDD_04354 | -
Lysophospholipase L1 (2-acylglycerophosphoglycerol, n-C16:1) (periplasm) | 1-Acyl-sn-glycero-3-phosphoglycerol (n-C16:1) + H2O -> sn-glycero-3-phosphoglycerol(1-) + hydron + palmitoleate | periplasm | - | KBFNKLDD_03294 | -
Cardiolipin synthase (periplasmic, n-C14:1) | 2 Phosphatidylglycerol (ditetradec-7-enoyl, n-C14:1) <-> Cardiolipin (tetratetradec-7-enoyl, n-C14:1) + glycerol | periplasm | - | KBFNKLDD_02471 or KBFNKLDD_02933 | -
Cardiolipin hydrolase (periplasm, n-C14:1) | Cardiolipin (tetratetradec-7-enoyl, n-C14:1) + H2O -> hydron + 1,2-ditetradec-7-enoyl-sn-glycerol 3-phosphate + Phosphatidylglycerol (ditetradec-7-enoyl, n-C14:1) | periplasm | - | - | -
Phosphatidate phosphatase (periplasmic, n-C14:1) | H2O + 1,2-ditetradec-7-enoyl-sn-glycerol 3-phosphate -> 1,2-di-(7Z-tetradecenoyl)-sn-glycerol + phosphate | periplasm | - | KBFNKLDD_02440 | -
Phospholipase A2 (phosphatidate, n-C14:1) (periplasm) | H2O + 1,2-ditetradec-7-enoyl-sn-glycerol 3-phosphate -> 1-tetradec-7-enoyl-sn-glycerol 3-phosphate + hydron + myristoleate | periplasm | - | KBFNKLDD_04354 | -
Lysophospholipase L1 (2-acylglycerophosphotidate, n-C14:1) (periplasm) | 1-tetradec-7-enoyl-sn-glycerol 3-phosphate + H2O -> sn-glycerol 3-phosphate(2-) + hydron + myristoleate | periplasm | - | KBFNKLDD_03294 | -
Phospholipase A1 (phosphatidate, n-C14:1) (periplasm) | H2O + 1,2-ditetradec-7-enoyl-sn-glycerol 3-phosphate -> 2-tetradec-7-enoyl-sn-glycerol 3-phosphate + myristoleate | periplasm | - | KBFNKLDD_04354 | -
Phospholipase A1 (phosphatidylglycerol, n-C14:1) (periplasm) | H2O + Phosphatidylglycerol (ditetradec-7-enoyl, n-C14:1) -> 2-Acyl-sn-glycero-3-phosphoglycerol (n-C14:1) + hydron + myristoleate | periplasm | - | KBFNKLDD_04354 | -
Phospholipase A2 (phosphatidylglycerol, n-C14:1) (periplasm) | H2O + Phosphatidylglycerol (ditetradec-7-enoyl, n-C14:1) -> 1-Acyl-sn-glycero-3-phosphoglycerol (n-C14:1) + hydron + myristoleate | periplasm | - | KBFNKLDD_04354 | -
Lysophospholipase L1 (2-acylglycerophosphoglycerol, n-C14:1) (periplasm) | 1-Acyl-sn-glycero-3-phosphoglycerol (n-C14:1) + H2O -> sn-glycero-3-phosphoglycerol(1-) + hydron + myristoleate | periplasm | - | KBFNKLDD_03294 | -
Phosphatidylglycerol phosphate phosphatase (periplasm, n-C14:1) | H2O + Phosphatidylglycerophosphate (ditetradec-7-enoyl, n-C14:1) -> Phosphatidylglycerol (ditetradec-7-enoyl, n-C14:1) + phosphate | periplasm | - | KBFNKLDD_03370 or KBFNKLDD_02440 | -
Phosphatidylglycerol phosphate phosphatase (periplasm, n-C16:0) | H2O + Phosphatidylglycerophosphate (dihexadecanoyl, n-C16:0) -> Phosphatidylglycerol (dihexadecanoyl, n-C16:0) + phosphate | periplasm | - | KBFNKLDD_03370 or KBFNKLDD_02440 | -
Phosphatidylglycerol phosphate phosphatase (periplasm, n-C18:0) | H2O + Phosphatidylglycerophosphate (dioctadecanoyl, n-C18:0) -> Phosphatidylglycerol (dioctadecanoyl, n-C18:0) + phosphate | periplasm | - | KBFNKLDD_03370 or KBFNKLDD_02440 | -
Lysophospholipase L2 (2-acylglycerophosphotidate, n-C14:1) | 2-tetradec-7-enoyl-sn-glycerol 3-phosphate + H2O -> sn-glycerol 3-phosphate(2-) + 2 hydron + myristoleate | cytosol | - | KBFNKLDD_04350 | -
Phosphatidylglycerol synthase (n-C16:0) | CDP-dipalmitoyl-sn-glycerol(2-) + sn-glycerol 3-phosphate(2-) -> cytidine 5'-monophosphate(2-) + hydron + Phosphatidylglycerophosphate (dihexadecanoyl, n-C16:0) | cytosol | - | KBFNKLDD_01796 | -
Phosphatidylglycerol phosphate phosphatase (n-C16:0) | H2O + Phosphatidylglycerophosphate (dihexadecanoyl, n-C16:0) -> Phosphatidylglycerol (dihexadecanoyl, n-C16:0) + phosphate | cytosol | - | KBFNKLDD_03370 or KBFNKLDD_02440 | -
Murein crosslinking transpeptidase 1A:(A2pm->D-ala) (periplasm) | Two linked disacharide pentapeptide murein units (uncrosslinked, middle of chain) -> D-alanine + Two disacharide linked murein units, pentapeptide crosslinked tetrapeptide (A2pm->D-ala) (middle of chain) | periplasm | - | (KBFNKLDD_03147 and KBFNKLDD_03675 and KBFNKLDD_00318) or (KBFNKLDD_03147 and KBFNKLDD_03675 and KBFNKLDD_03612) | -
Murein D,D-carboxypeptidase (murein5px4p) (periplasm) | H2O + Two disacharide linked murein units, pentapeptide crosslinked tetrapeptide (A2pm->D-ala) (middle of chain) -> D-alanine + Two disacharide linked murein units, tetrapeptide corsslinked tetrapeptide (A2pm->D-ala) (middle of chain) | periplasm | - | KBFNKLDD_03150 or KBFNKLDD_00539 or KBFNKLDD_02883 or KBFNKLDD_01702 or KBFNKLDD_03411 or KBFNKLDD_01271 | -
Murein D,D-endopeptidase (murein4px4p) (periplasm) | H2O + Two disacharide linked murein units, tetrapeptide corsslinked tetrapeptide (A2pm->D-ala) (middle of chain) -> Two linked disacharide tetrapeptide murein units (uncrosslinked, middle of chain) | periplasm | - | KBFNKLDD_00539 or KBFNKLDD_01377 or KBFNKLDD_01574 or KBFNKLDD_02058 or KBFNKLDD_01851 or KBFNKLDD_01533 or KBFNKLDD_03411 | -
Murein lytic transglycosylase (murein4p4p) (periplasm) | Two linked disacharide tetrapeptide murein units (uncrosslinked, middle of chain) -> 2 N-Acetyl-D-glucosamine(anhydrous)N-Acetylmuramyl-tetrapeptide | periplasm | - | KBFNKLDD_00751 or KBFNKLDD_03765 or KBFNKLDD_00898 or KBFNKLDD_01012 or KBFNKLDD_02532 or KBFNKLDD_01149 or KBFNKLDD_03548 or KBFNKLDD_02627 | -
N-Acetyl-D-glucosamine(anhydrous)N-Acetylmuramyl-tetrapeptide amidase (periplasm) | N-Acetyl-D-glucosamine(anhydrous)N-Acetylmuramyl-tetrapeptide + H2O -> L-alanine-D-glutamate-meso-2,6-diaminoheptanedioate-D-alanine + N-Acetyl-D-glucosamine(anhydrous)N-Acetylmuramic acid | periplasm | - | KBFNKLDD_00894 or KBFNKLDD_03995 or KBFNKLDD_01266 or KBFNKLDD_02855 | -
Tetrapeptide L,D-carboxypeptidase (periplasm) | L-alanine-D-glutamate-meso-2,6-diaminoheptanedioate-D-alanine + H2O -> L-alanine-D-glutamate-meso-2,6-diaminoheptanedioate + D-alanine | periplasm | - | KBFNKLDD_01533 | -
N-Acetyl-D-glucosamine(anhydrous)N-Acetylmuramyl-tetrapeptide L,D-carboxypeptidase (periplasmic) | N-Acetyl-D-glucosamine(anhydrous)N-Acetylmuramyl-tetrapeptide + H2O -> D-alanine + N-Acetyl-D-glucosamine(anhydrous)N-Acetylmuramyl-tripeptide | periplasm | - | KBFNKLDD_01533 | -
N-Acetyl-D-glucosamine(anhydrous)N-Acetylmuramyl-tripeptide amidase (periplasm) | N-Acetyl-D-glucosamine(anhydrous)N-Acetylmuramyl-tripeptide + H2O -> L-alanine-D-glutamate-meso-2,6-diaminoheptanedioate + N-Acetyl-D-glucosamine(anhydrous)N-Acetylmuramic acid | periplasm | - | KBFNKLDD_03995 or KBFNKLDD_01266 or KBFNKLDD_00894 or KBFNKLDD_02855 | -
Murein L,D-carboxypeptidase (murein4p4p) (periplasm) | H2O + Two linked disacharide tetrapeptide murein units (uncrosslinked, middle of chain) -> D-alanine + Two linked disacharide tetrapeptide and tripeptide murein units (uncrosslinked, middle of chain) | periplasm | - | KBFNKLDD_02797 or KBFNKLDD_01721 or KBFNKLDD_02611 or KBFNKLDD_02034 or KBFNKLDD_02903 | -
Murein L,D-carboxypeptidase (murein4p3p) (periplasm) | H2O + Two linked disacharide tetrapeptide and tripeptide murein units (uncrosslinked, middle of chain) -> D-alanine + Two linked disacharide tripeptide murein units (uncrosslinked, middle of chain) | periplasm | - | KBFNKLDD_02611 or KBFNKLDD_02903 or KBFNKLDD_01721 or KBFNKLDD_02034 or KBFNKLDD_02797 | -
Murein lytic transglycosylase (murein3p3p) (periplasm) | Two linked disacharide tripeptide murein units (uncrosslinked, middle of chain) -> 2 N-Acetyl-D-glucosamine(anhydrous)N-Acetylmuramyl-tripeptide | periplasm | - | KBFNKLDD_03765 or KBFNKLDD_00898 or KBFNKLDD_01012 or KBFNKLDD_02532 or KBFNKLDD_00751 or KBFNKLDD_01149 or KBFNKLDD_03548 or KBFNKLDD_02627 | -
Murein lytic transglycosylase (murein4p3p) (periplasm) | Two linked disacharide tetrapeptide and tripeptide murein units (uncrosslinked, middle of chain) -> N-Acetyl-D-glucosamine(anhydrous)N-Acetylmuramyl-tripeptide + N-Acetyl-D-glucosamine(anhydrous)N-Acetylmuramyl-tetrapeptide | periplasm | - | KBFNKLDD_00751 or KBFNKLDD_03765 or KBFNKLDD_00898 or KBFNKLDD_01012 or KBFNKLDD_02532 or KBFNKLDD_01149 or KBFNKLDD_03548 or KBFNKLDD_02627 | -
Murein L,D-carboxypeptidase (murein5px4p) (periplasm) | H2O + Two disacharide linked murein units, pentapeptide crosslinked tetrapeptide (A2pm->D-ala) (middle of chain) -> D-alanyl-D-alanine zwitterion + Two disacharide linked murein units, tripeptide crosslinked tetrapeptide (A2pm->D-ala) (middle of chain) | periplasm | - | KBFNKLDD_02797 or KBFNKLDD_01721 or KBFNKLDD_02611 or KBFNKLDD_02034 or KBFNKLDD_02903 | -
Murein D,D-endopeptidase (murein3px4p) (periplasm) | H2O + Two disacharide linked murein units, tripeptide crosslinked tetrapeptide (A2pm->D-ala) (middle of chain) -> Two linked disacharide tetrapeptide and tripeptide murein units (uncrosslinked, middle of chain) | periplasm | - | KBFNKLDD_00539 or KBFNKLDD_01377 or KBFNKLDD_01574 or KBFNKLDD_02058 or KBFNKLDD_01851 or KBFNKLDD_01533 or KBFNKLDD_03411 | -
Murein D,D-endopeptidase (murein5px4p) (periplasm) | H2O + Two disacharide linked murein units, pentapeptide crosslinked tetrapeptide (A2pm->D-ala) (middle of chain) -> Two linked disacharide pentapeptide and tetrapeptide murein units (uncrosslinked, middle of chain) | periplasm | - | KBFNKLDD_00539 or KBFNKLDD_01377 or KBFNKLDD_01574 or KBFNKLDD_01533 or KBFNKLDD_03411 or KBFNKLDD_02058 or KBFNKLDD_01851 | -
Murein D,D-carboxypeptidase (murein5p4p) (periplasm) | H2O + Two linked disacharide pentapeptide and tetrapeptide murein units (uncrosslinked, middle of chain) -> D-alanine + Two linked disacharide tetrapeptide murein units (uncrosslinked, middle of chain) | periplasm | - | KBFNKLDD_03150 or KBFNKLDD_00539 or KBFNKLDD_02883 or KBFNKLDD_01702 or KBFNKLDD_01271 or KBFNKLDD_03411 | -
Murein crosslinking transpeptidase 1A:(A2pm->D-ala) (periplasm) | Three linked disacharide pentapeptide murein units (uncrosslinked, middle of chain) -> 2 D-alanine + Three disacharide linked murein units (pentapeptide crosslinked tetrapeptide (A2pm->D-ala) tetrapeptide corsslinked tetrapeptide (A2pm->D-ala)) (middle of chain) | periplasm | - | (KBFNKLDD_03147 and KBFNKLDD_03675 and KBFNKLDD_00318) or (KBFNKLDD_03147 and KBFNKLDD_03675 and KBFNKLDD_03612) | -
Murein D,D-carboxypeptidase (murein5px4px4p) (periplasm) | H2O + Three disacharide linked murein units (pentapeptide crosslinked tetrapeptide (A2pm->D-ala) tetrapeptide corsslinked tetrapeptide (A2pm->D-ala)) (middle of chain) -> D-alanine + Three disacharide linked murein units (tetrapeptide crosslinked tetrapeptide (A2pm->D-ala) & tetrapeptide corsslinked tetrapeptide (A2pm->D-ala)) (middle of chain) | periplasm | - | KBFNKLDD_03150 or KBFNKLDD_00539 or KBFNKLDD_02883 or KBFNKLDD_01702 or KBFNKLDD_01271 or KBFNKLDD_03411 | -
Murein D,D-endopeptidase (murein4px4px4p) (periplasm) | H2O + Three disacharide linked murein units (tetrapeptide crosslinked tetrapeptide (A2pm->D-ala) & tetrapeptide corsslinked tetrapeptide (A2pm->D-ala)) (middle of chain) -> Three disacharide linked murein units (tetrapeptide crosslinked tetrapeptide (A2pm->D-ala), one uncrosslinked tetrapaptide) (middle of chain) | periplasm | - | KBFNKLDD_00539 or KBFNKLDD_01377 or KBFNKLDD_01574 or KBFNKLDD_03411 or KBFNKLDD_01533 or KBFNKLDD_02058 or KBFNKLDD_01851 | -
Murein lytic transglycosylase (murein4px4p4p) (periplasm) | Three disacharide linked murein units (tetrapeptide crosslinked tetrapeptide (A2pm->D-ala), one uncrosslinked tetrapaptide) (middle of chain) -> N-Acetyl-D-glucosamine(anhydrous)N-Acetylmuramyl-tetrapeptide + Two disacharide linked murein units, tetrapeptide corsslinked tetrapeptide (A2pm->D-ala) (middle of chain) | periplasm | - | KBFNKLDD_03765 or KBFNKLDD_00898 or KBFNKLDD_01012 or KBFNKLDD_02532 or KBFNKLDD_00751 or KBFNKLDD_01149 or KBFNKLDD_03548 or KBFNKLDD_02627 | -
Murein crosslinking transpeptidase 1B:(A2pm->A2pm) (periplasm) | Two linked disacharide pentapeptide murein units (uncrosslinked, middle of chain) -> D-alanyl-D-alanine zwitterion + Two disacharide linked murein units, pentapeptide corsslinked tripeptide (A2pm->A2pm) (middle of chain) | periplasm | - | KBFNKLDD_02034 or KBFNKLDD_02797 | -
Murein L,D-carboxypeptidase (murein5px3p) (periplasm) | H2O + Two disacharide linked murein units, pentapeptide corsslinked tripeptide (A2pm->A2pm) (middle of chain) -> D-alanyl-D-alanine zwitterion + Two disacharide linked murein units, tripeptide crosslinked tripeptide (A2pm->A2pm) (middle of chain) | periplasm | - | KBFNKLDD_02797 or KBFNKLDD_01721 or KBFNKLDD_02611 or KBFNKLDD_02034 or KBFNKLDD_02903 | -
Murein L,D-endopeptidase (murein3px3p) (periplasm) | H2O + Two disacharide linked murein units, tripeptide crosslinked tripeptide (A2pm->A2pm) (middle of chain) -> Two linked disacharide tripeptide murein units (uncrosslinked, middle of chain) | periplasm | - | KBFNKLDD_01377 | -
Murein L,D-endopeptidase (murein5px3p) (periplasm) | H2O + Two disacharide linked murein units, pentapeptide corsslinked tripeptide (A2pm->A2pm) (middle of chain) -> Two linked disacharide pentapeptide and tripeptide murein units (uncrosslinked, middle of chain) | periplasm | - | KBFNKLDD_01377 | -
Murein D,D-carboxypeptidase (murein5p3p) (periplasm) | H2O + Two linked disacharide pentapeptide and tripeptide murein units (uncrosslinked, middle of chain) -> D-alanine + Two linked disacharide tetrapeptide and tripeptide murein units (uncrosslinked, middle of chain) | periplasm | - | KBFNKLDD_03150 or KBFNKLDD_00539 or KBFNKLDD_02883 or KBFNKLDD_01702 or KBFNKLDD_01271 or KBFNKLDD_03411 | -
DsbC:glutathione thiotransferase | Protein disulfide isomerase II (oxidized) + 2 glutathionate(1-) -> Protein disulfide isomerase II (reduced) + glutathione disulfide(2-) | periplasm | - | KBFNKLDD_00817 | -
DsbG:glutathione thiotransferase | Periplasmic disulfide isomerase/thiol-disulphide oxidase (oxidized) + 2 glutathionate(1-) -> Periplasmic disulfide isomerase/thiol-disulphide oxidase (reduced) + glutathione disulfide(2-) | periplasm | - | KBFNKLDD_03178 | -
Phospholipase A2 (phosphatidylethanolamine, n-C14:1) (periplasm) | H2O + Phosphatidylethanolamine (ditetradec-7-enoyl, n-C14:1) -> 1-Acyl-sn-glycero-3-phosphoethanolamine (n-C14:1) + hydron + myristoleate | periplasm | - | KBFNKLDD_04354 | -
Lysophospholipase L1 (2-acylglycerophosphoethanolamine, n-C14:1) (periplasm) | 1-Acyl-sn-glycero-3-phosphoethanolamine (n-C14:1) + H2O -> glycerophosphatidylethanolamine + hydron + myristoleate | periplasm | - | KBFNKLDD_03294 | -
Phospholipase A2 (phosphatidylethanolamine, n-C18:1) (periplasm) | H2O + Phosphatidylethanolamine (dioctadec-11-enoyl, n-C18:1) -> 1-Acyl-sn-glycero-3-phosphoethanolamine (n-C18:1) + hydron + oleate | periplasm | - | KBFNKLDD_04354 | -
Lysophospholipase L1 (2-acylglycerophosphoethanolamine, n-C18:1) (periplasm) | 1-Acyl-sn-glycero-3-phosphoethanolamine (n-C18:1) + H2O -> glycerophosphatidylethanolamine + hydron + oleate | periplasm | - | KBFNKLDD_03294 | -
Phospholipase A2 (phosphatidylethanolamine, n-C14:0) (periplasm) | H2O + Phosphatidylethanolamine (ditetradecanoyl, n-C14:0) -> 1-myristoyl-sn-glycero-3-phosphoethanolamine zwitterion + hydron + tetradecanoate | periplasm | - | KBFNKLDD_04354 | -
Murein D,D-carboxypeptidase (murein5p5p) (periplasm) | H2O + Two linked disacharide pentapeptide murein units (uncrosslinked, middle of chain) -> D-alanine + Two linked disacharide pentapeptide and tetrapeptide murein units (uncrosslinked, middle of chain) | periplasm | - | KBFNKLDD_03150 or KBFNKLDD_00539 or KBFNKLDD_02883 or KBFNKLDD_01702 or KBFNKLDD_01271 or KBFNKLDD_03411 | -
N-Acetyl-D-glucosamine(anhydrous)N-Acetylmuramyl-tetrapeptide beta -1,4-N-acetylglucosaminidase | N-Acetyl-D-glucosamine(anhydrous)N-Acetylmuramyl-tetrapeptide + H2O -> N-acetyl-D-glucosamine + 1,6-anhydrous-N-Acetylmuramyl-tetrapeptide | cytosol | - | KBFNKLDD_02617 | -
Anhydrous-N-Acetylmuramyl-tetrapeptide L,D-carboxypeptidase | 1,6-anhydrous-N-Acetylmuramyl-tetrapeptide + H2O -> D-alanine + 1,6-anhydrous-N-Acetylmuramyl-tripeptide | cytosol | - | KBFNKLDD_02533 | -
Anhydrous-N-Acetylmuramyl-tetrapeptide amidase | 1,6-anhydrous-N-Acetylmuramyl-tetrapeptide + H2O -> L-alanine-D-glutamate-meso-2,6-diaminoheptanedioate-D-alanine + 1,6-anhydro-N-acetyl-beta-muramate | cytosol | - | KBFNKLDD_03651 | -
Murein L,D-carboxypeptidase (murein5p5p) (periplasm) | H2O + Two linked disacharide pentapeptide murein units (uncrosslinked, middle of chain) -> D-alanyl-D-alanine zwitterion + Two linked disacharide pentapeptide and tripeptide murein units (uncrosslinked, middle of chain) | periplasm | - | KBFNKLDD_02611 or KBFNKLDD_02034 or KBFNKLDD_02903 or KBFNKLDD_02797 or KBFNKLDD_01721 | -
Phosphatidylglycerol phosphate phosphatase (periplasm, n-C14:0) | H2O + Phosphatidylglycerophosphate (didodecanoyl, n-C12:0) -> Phosphatidylglycerol (didodecanoyl, n-C12:0) + phosphate | periplasm | - | KBFNKLDD_03370 or KBFNKLDD_02440 | -
Phosphatidylglycerol phosphate phosphatase (periplasm, n-C18:1) | H2O + Phosphatidylglycerophosphate (dioctadec-11-enoyl, n-C18:1) -> Phosphatidylglycerol (dioctadec-11-enoyl, n-C18:1) + phosphate | periplasm | - | KBFNKLDD_03370 or KBFNKLDD_02440 | -
Lysophospholipase L2 (2-acylglycerophosphoglycerol, n-C14:0) | 2-Acyl-sn-glycero-3-phosphoglycerol (n-C14:0) + H2O -> sn-glycero-3-phosphoglycerol(1-) + hydron + tetradecanoate | cytosol | - | KBFNKLDD_04350 | -
Lysophospholipase L2 (2-acylglycerophosphoglycerol, n-C16:0) | 2-Acyl-sn-glycero-3-phosphoglycerol (n-C16:0) + H2O -> sn-glycero-3-phosphoglycerol(1-) + hydron + hexadecanoate | cytosol | - | KBFNKLDD_04350 | -
Lysophospholipase L2 (2-acylglycerophosphoglycerol, n-C12:0) | 2-Acyl-sn-glycero-3-phosphoglycerol (n-C12:0) + H2O -> dodecanoate + sn-glycero-3-phosphoglycerol(1-) + hydron | cytosol | - | KBFNKLDD_04350 | -
Phosphoethanolamine transferase (c-C16:1) | (Kdo)2-lipid A(6-) (E. coli) + Phosphatidylethanolamine (dihexadec-9enoyl, n-C16:1) -> 1,2-di-palmitoleoyl-2-sn-glycerol + Phosphoethanolamine KDO(2)-lipid (A) | periplasm | - | KBFNKLDD_00164 | -
Phosphatidylserine syntase (n-C16:0) | CDP-dipalmitoyl-sn-glycerol(2-) + L-serine -> cytidine 5'-monophosphate(2-) + hydron + Phosphatidylserine (dihexadecanoyl, n-C16:0) | cytosol | - | KBFNKLDD_01122 | -
Phosphatidylglycerol phosphate phosphatase (periplasm, n-C16:1) | H2O + Phosphatidylglycerophosphate (dihexadec-9-enoyl, n-C16:1) -> Phosphatidylglycerol (dihexadec-9-enoyl, n-C16:1) + phosphate | periplasm | - | KBFNKLDD_03370 or KBFNKLDD_02440 | -
Phospholipase A1 (phosphatidylethanolamine, n-C14:1) (periplasm) | H2O + Phosphatidylethanolamine (ditetradec-7-enoyl, n-C14:1) -> 2-Acyl-sn-glycero-3-phosphoethanolamine (n-C14:1) + hydron + myristoleate | periplasm | - | KBFNKLDD_04354 | -
Lysophospholipase L2 (2-acylglycerophosphoethanolamine, n-C12:0) | 2-Acyl-sn-glycero-3-phosphoethanolamine (n-C12:0) + H2O -> dodecanoate + glycerophosphatidylethanolamine + hydron | cytosol | - | KBFNKLDD_04350 | -
Phospholipase A2 (phosphatidylethanolamine, n-C12:0) (periplasm) | H2O + Phosphatidylethanolamine (didodecanoyl, n-C12:0) -> PE(12:0/0:0) + dodecanoate + hydron | periplasm | - | KBFNKLDD_04354 | -
Lysophospholipase L2 (2-acylglycerophosphotidate, n-C12:0) | 2-dodecanoyl-sn-glycerol 3-phosphate + H2O -> dodecanoate + sn-glycerol 3-phosphate(2-) + 2 hydron | cytosol | - | KBFNKLDD_04350 | -
Phospholipase A2 (phosphatidylethanolamine, n-C16:1) (periplasm) | H2O + Phosphatidylethanolamine (dihexadec-9enoyl, n-C16:1) -> 1-Acyl-sn-glycero-3-phosphoethanolamine (n-C16:1) + hydron + palmitoleate | periplasm | - | KBFNKLDD_04354 | -
Lysophospholipase L1 (2-acylglycerophosphoethanolamine, n-C16:1) (periplasm) | 1-Acyl-sn-glycero-3-phosphoethanolamine (n-C16:1) + H2O -> glycerophosphatidylethanolamine + hydron + palmitoleate | periplasm | - | KBFNKLDD_03294 | -
Lysophospholipase L2 (2-acylglycerophosphotidate, n-C14:0) | 2-tetradecanoyl-sn-glycerol 3-phosphate + H2O -> sn-glycerol 3-phosphate(2-) + 2 hydron + tetradecanoate | cytosol | - | KBFNKLDD_04350 | -
Lysophospholipase L2 (2-acylglycerophosphotidate, n-C16:0) | 2-hexadecanoyl-sn-glycerol 3-phosphate + H2O -> sn-glycerol 3-phosphate(2-) + 2 hydron + hexadecanoate | cytosol | - | KBFNKLDD_04350 | -
Lysophospholipase L2 (2-acylglycerophosphotidate, n-C16:1) | 2-hexadec-9-enoyl-sn-glycerol 3-phosphate + H2O -> sn-glycerol 3-phosphate(2-) + 2 hydron + palmitoleate | cytosol | - | KBFNKLDD_04350 | -
Lysophospholipase L2 (2-acylglycerophosphotidate, n-C18:0) | 2-octadecanoyl-sn-glycerol 3-phosphate + H2O -> sn-glycerol 3-phosphate(2-) + 2 hydron + octadecanoate | cytosol | - | KBFNKLDD_04350 | -
Lysophospholipase L2 (2-acylglycerophosphotidate, n-C18:1) | 2-octadec-11-enoyl-sn-glycerol 3-phosphate + H2O -> sn-glycerol 3-phosphate(2-) + 2 hydron + oleate | cytosol | - | KBFNKLDD_04350 | -
Cyclic pyranopterin monophosphate synthase | GTP(4-) + H2O -> Cyclic pyranopterin monophosphate + diphosphate(3-) | cytosol | - | KBFNKLDD_02939 and KBFNKLDD_02941 | -
Lipoate-ATP adenylate transferase | ATP(4-) + (R)-lipoic acid -> Lipoyl-AMP + diphosphate(3-) | cytosol | - | KBFNKLDD_03772 | -
Lipoyl-adenylate protein ligase | Lipoyl-AMP -> adenosine 5'-monophosphate(2-) + Lipoate (protein bound) | cytosol | - | KBFNKLDD_03772 | -
1-O-Methyl-Beta-D-glucuronidase | H2O + 1-O-methyl-Beta-D-glucuronate -> D-glucopyranuronate + methanol | cytosol | - | KBFNKLDD_02097 | -
Enterochelin Esterase (Fe containing) | Fe-enterobactin + H2O -> 2-3-dihydroxybenzoylserine trimer-Fe-III | cytosol | - | KBFNKLDD_03199 | -
Fe(III)-(2,3-dihydroxybenzoylserine)3 reductase via NADPH | 2 2-3-dihydroxybenzoylserine trimer-Fe-III + NADPH(4-) -> 2 2-3-dihydroxybenzoylserine trimer + 2 iron(2+) + 3 hydron + NADP(3-) | cytosol | - | KBFNKLDD_00646 | -
tellurite methyltransferase | (S)-S-adenosyl-L-methionine + tellurite -> S-adenosyl-L-homocysteine zwitterion + methanetelluronate(1-) | cytosol | - | KBFNKLDD_02288 | -
Phospho-AI-2 isomerase | (2S)-2-hydroxy-3,4-diketopentyl phosphate(2-) -> 3-hydroxy-5-phosphonooxypentane-2,4-dione | cytosol | - | KBFNKLDD_02197 | -
?-D-xyloside xylohydrolase | H2O + Isoprimeverose -> D-glucopyranose + D-xylopyranose | cytosol | - | KBFNKLDD_00050 | -
Phosphoethanolamine transferase (c-C16:1) | (Kdo)2-lipid A(6-) (E. coli) + Phosphatidylethanolamine (dioctadec-11-enoyl, n-C18:1) -> 1,2-di-[(11Z)-octadecenoyl]glycerol + Phosphoethanolamine KDO(2)-lipid (A) | periplasm | - | KBFNKLDD_00164 | -
Acid phosphatase (FMN) | FMN + H2O -> phosphate + riboflavin | periplasm | - | KBFNKLDD_03403 | -
2-hydroxycyclohepta-1,4,6-triene-1-carboxyl-CoA thioesterase | 2-hydroxycyclohepta-1,4,6-triene-1-carboxyl-CoA + H2O -> 2-hydroxycyclohepta-1,4,6-triene-1-carboxylate + coenzyme A(4-) | cytosol | - | KBFNKLDD_02318 | -
cyclic bis(3'->5')diguanylate 3'-guanylylhydrolase | Ecoli_panGEMs__C16463 + H2O -> pGpG(3-) | cytosol | - | KBFNKLDD_01894 and KBFNKLDD_02889 and KBFNKLDD_01532 and KBFNKLDD_01307 and KBFNKLDD_00183 and KBFNKLDD_04108 and KBFNKLDD_03332 and KBFNKLDD_02558 | -
S-adenosyl-L-methionine:tRNA 5-(aminomethyl)-2-thiouridylate N-methyltransferase | Ecoli_panGEMs__C11478 + (S)-S-adenosyl-L-methionine -> Ecoli_panGEMs__C04728 + S-adenosyl-L-homocysteine zwitterion | cytosol | - | KBFNKLDD_01381 | -
6-carboxy-5,6,7,8-tetrahydropterin ammonia-lyase | Ecoli_panGEMs__cph4 -> 7-carboxylato-7-deazaguanine + Ecoli_panGEMs__nh4 | cytosol | - | KBFNKLDD_00935 | -
acyl-CoA:L-glutamine N-acyltransferase | Ecoli_panGEMs__acoa + L-glutamine -> Ecoli_panGEMs__C02716 + coenzyme A(4-) | cytosol | - | KBFNKLDD_00866 | -
N4-acetylcytidine amidohydrolase | Ecoli_panGEMs__C22293 + H2O -> acetate + cytidine | cytosol | - | KBFNKLDD_00810 | -
peptidylproline cis-trans-isomerase | Ecoli_panGEMs__C03798 -> Ecoli_panGEMs__C03633 | cytosol | - | KBFNKLDD_00367 and KBFNKLDD_00350 and KBFNKLDD_04399 and KBFNKLDD_03957 and KBFNKLDD_03730 and KBFNKLDD_03265 | -
ferrocytochrome-c:hydrogen-peroxide oxidoreductase | 2 Ecoli_panGEMs__focytcc553 + Ecoli_panGEMs__h2o2 -> 2 Ecoli_panGEMs__ficytc + 2 H2O | cytosol | - | KBFNKLDD_00194 | -
[Wnt]-O-(9Z)-hexadec-9-enoyl-L-serine acylhydrolase | Ecoli_panGEMs__C21171 + H2O -> Ecoli_panGEMs__C08362 + Ecoli_panGEMs__C21172 | cytosol | - | KBFNKLDD_03974 and KBFNKLDD_03099 | -
dolichyl beta-D-glucosyl-phosphate:alpha-D-Glc-(1->3)-alpha-D-Glc-(1->3)-alpha-D-Man-(1->2)-alpha-D-Man-(1->2)-alpha-D-Man-(1->3)-[alpha-D-Man-(1->2)-alpha-D-Man-(1->3)-[alpha-D-Man-(1->2)-alpha-D-Man-(1->6)]-alpha-D-Man-(1->6)]-beta-D-Man-(1->4)-beta-D-GlcNAc-(1->4)-alpha-D-GlcNAc-diphosphodolichol alpha-1,2-glucosyltransferase (configuration-retaining) | Ecoli_panGEMs__G10599 + Ecoli_panGEMs__G10618 -> Ecoli_panGEMs__G00008 + Ecoli_panGEMs__G10622 | cytosol | - | KBFNKLDD_03424 | -
CDP-diacylglycerol:phosphatidylglycerol diacylglycerolphosphotransferase (CMP-forming) | Ecoli_panGEMs__cdpdag_cho + Ecoli_panGEMs__pglyc_cho -> Ecoli_panGEMs__clpn_cho + cytidine 5'-monophosphate(2-) | cytosol | - | KBFNKLDD_02677 | -
glutathione gamma-glutamyl cyclotransferase (5-oxo-L-proline producing) | glutathionate(1-) -> Ecoli_panGEMs__5oxpro + L-cysteinylglycine zwitterion | cytosol | - | KBFNKLDD_02503 | -
2-O-(alpha-D-mannosyl)-3-phosphoglycerate phosphohydrolase | Ecoli_panGEMs__C11516 + H2O -> Ecoli_panGEMs__manglyc + phosphate | cytosol | - | KBFNKLDD_01756 | -
Ferrichrome Fe(III)-loading reaction (spontaneous) | iron(3+) + Ferrichrome minus Fe(III) -> Ferrichrome | extracellular space | - | none (spontaneous) | -
Aerobactin Fe-loading reaction (spontaneous) | aerobactinate(3-) + iron(3+) -> Aerobactin | extracellular space | - | none (spontaneous) | -
Ferroxamine Fe3-loading reaction (spontaneous) | iron(3+) + Ferroxamine minus Fe(3) -> Generic ferrioxamine-Fe-III | extracellular space | - | none (spontaneous) | -
Enterobactin Fe(III) binding (spontaneous) | enterobactin + iron(3+) -> Fe-enterobactin | extracellular space | - | none (spontaneous) | -
Fe(III) hydroxamate Fe-loading reaction (spontaneaous) | iron(3+) + Fe(III)hydoxamate, unloaded -> Fe(III)hydroxamate | extracellular space | - | none (spontaneous) | -
Coprogen Fe-loading reaction (spontaneaous) | Coprogen unloaded (no Fe(III)) + iron(3+) -> Coprogen | extracellular space | - | none (spontaneous) | -
Dicitrate Fe(III) binding (spontaneous) | 2 citrate(3-) + iron(3+) -> Fe(III)dicitrate | extracellular space | - | none (spontaneous) | -
aconitase (half-reaction A, Citrate hydro-lyase) | citrate(3-) <-> cis-aconitate(3-) + H2O | cytosol | - | KBFNKLDD_03643 or KBFNKLDD_02442 | -
Fe-enterobactin reduction via nadph | 2 Fe-enterobactin + NADPH(4-) -> 2 enterobactin + 2 iron(2+) + hydron + NADP(3-) | cytosol | - | KBFNKLDD_00646 | -
Ferric-dicitrate reductase via nadph | 2 Fe(III)dicitrate + NADPH(4-) -> 4 citrate(3-) + 2 iron(2+) + hydron + NADP(3-) | cytosol | - | KBFNKLDD_00646 | -